A KEGG organism pathway
Organism: Klebsiella quasipneumoniae (Prokaryotes > Bacteria > Enterobacteria > Klebsiella) (part 1 of 2)
Projected from a reference pathway through KEGG orthologs, so not all of it need apply to this organism.

Reaction sequence 1
1. L-Glutamate => L-Glutamyl-tRNA(Glu). tRNA(Glu) + L-Glutamate + ATP <=> L-Glutamyl-tRNA(Glu) + Diphosphate + AMP (R05578, EC 6.1.1.17). Catalysed by glutamyl-tRNA synthetase: AVR78_23315.
2. L-Glutamyl-tRNA(Glu) => (S)-4-Amino-5-oxopentanoate. L-Glutamyl-tRNA(Glu) + NADPH + H+ <=> (S)-4-Amino-5-oxopentanoate + tRNA(Glu) + NADP+ (R04109, EC 1.2.1.70). Catalysed by glutamyl-tRNA reductase: AVR78_20315.
3. (S)-4-Amino-5-oxopentanoate => 5-Aminolevulinate. 5-Aminolevulinate <=> (S)-4-Amino-5-oxopentanoate (R02272, EC 5.4.3.8). Catalysed by glutamate-1-semialdehyde 2,1-aminomutase: AVR78_09095.
4. 5-Aminolevulinate => Porphobilinogen. 2 5-Aminolevulinate <=> Porphobilinogen + 2 H2O (R00036, EC 4.2.1.24). Catalysed by porphobilinogen synthase: AVR78_09940.
5. Porphobilinogen => Hydroxymethylbilane. 4 Porphobilinogen + H2O <=> Hydroxymethylbilane + 4 Ammonia (R00084, EC 2.5.1.61). Catalysed by hydroxymethylbilane synthase: AVR78_05365.
6. Hydroxymethylbilane => Uroporphyrinogen III. Hydroxymethylbilane <=> Uroporphyrinogen III + H2O (R03165, EC 4.2.1.75). Catalysed by uroporphyrinogen-III synthase: AVR78_05360.
7. Uroporphyrinogen III => Coproporphyrinogen III. Uroporphyrinogen III <=> Coproporphyrinogen III + 4 CO2 (R03197, EC 4.1.1.37). Catalysed by uroporphyrinogen decarboxylase: AVR78_05755.
8. Coproporphyrinogen III => Protoporphyrinogen IX. Coproporphyrinogen III + Oxygen <=> Protoporphyrinogen IX + 2 CO2 + 2 H2O (R03220, EC 1.3.3.3). Catalysed by coproporphyrinogen III oxidase: AVR78_23485. Alternatively: Coproporphyrinogen III + 2 S-Adenosyl-L-methionine <=> Protoporphyrinogen IX + 2 CO2 + 2 L-Methionine + 2 5'-Deoxyadenosine (R06895, EC 1.3.98.3). Catalysed by oxygen-independent coproporphyrinogen III oxidase: AVR78_04720.
9. Protoporphyrinogen IX => Protoporphyrin. Protoporphyrinogen IX + 3 Quinone <=> Protoporphyrin + 3 Hydroquinone (R09489, EC 1.3.5.3). Catalysed by menaquinone-dependent protoporphyrinogen oxidase: hemG (AVR78_05580).
10. Protoporphyrin => Heme. Protoporphyrin + Fe2+ <=> Heme + 2 H+ (R00310, EC 4.98.1.1). Catalysed by protoporphyrin/coproporphyrin ferrochelatase: AVR78_10670.

Reaction sequence 2
1. Cob(II)yrinate a,c diamide => Adenosyl cobyrinate a,c diamide. 2 ATP + 2 Cob(II)yrinate a,c diamide + [Reduced NADPH---hemoprotein reductase] <=> 2 Triphosphate + 2 Adenosyl cobyrinate a,c diamide + [Oxidized NADPH---hemoprotein reductase] (R12184, EC 2.5.1.17). Catalysed by cob(I)alamin adenosyltransferase: AVR78_15730.
2. Adenosyl cobyrinate a,c diamide => Adenosyl cobyrinate hexaamide. Adenosyl cobyrinate a,c diamide + 4 L-Glutamine + 4 ATP + 4 H2O <=> Adenosyl cobyrinate hexaamide + 4 L-Glutamate + 4 Orthophosphate + 4 ADP (R05225, EC 6.3.5.10). Catalysed by adenosylcobyric acid synthase: AVR78_25670.
3. Adenosyl cobyrinate hexaamide => Adenosyl cobinamide. ATP + Adenosyl cobyrinate hexaamide + (R)-1-Aminopropan-2-ol <=> ADP + Orthophosphate + Adenosyl cobinamide (R07302, EC 6.3.1.10). Catalysed by adenosylcobinamide-phosphate synthase: AVR78_25745.
4. Adenosyl cobinamide => Adenosyl cobinamide phosphate. Adenosyl cobinamide + ATP <=> Adenosyl cobinamide phosphate + ADP (R05221, EC 2.7.1.156). Catalysed by adenosylcobinamide kinase / adenosylcobinamide-phosphate guanylyltransferase: AVR78_25665. Alternatively: Adenosyl cobinamide + GTP <=> Adenosyl cobinamide phosphate + GDP (R06558, EC 2.7.1.156). Catalysed by adenosylcobinamide kinase / adenosylcobinamide-phosphate guanylyltransferase: AVR78_25665.
  Alternative to steps 3-4: Adenosyl cobyrinate hexaamide => Adenosyl cobinamide phosphate. Adenosyl cobyrinate hexaamide + D-1-Aminopropan-2-ol O-phosphate + ATP <=> Adenosyl cobinamide phosphate + ADP + Orthophosphate (R06529, EC 6.3.1.10). Catalysed by adenosylcobinamide-phosphate synthase: AVR78_25745.
5. Adenosyl cobinamide phosphate => Adenosine-GDP-cobinamide. Adenosyl cobinamide phosphate + GTP <=> Adenosine-GDP-cobinamide + Diphosphate (R05222, EC 2.7.7.62). Catalysed by adenosylcobinamide kinase / adenosylcobinamide-phosphate guanylyltransferase: AVR78_25665.
6. New starting compound: Dimethylbenzimidazole => N1-(5-Phospho-alpha-D-ribosyl)-5,6-dimethylbenzimidazole. Nicotinate D-ribonucleotide + Dimethylbenzimidazole <=> Nicotinate + N1-(5-Phospho-alpha-D-ribosyl)-5,6-dimethylbenzimidazole + H+ (R04148, EC 2.4.2.21). Catalysed by nicotinate-nucleotide--dimethylbenzimidazole phosphoribosyltransferase: AVR78_21460, AVR78_25660.
7. N1-(5-Phospho-alpha-D-ribosyl)-5,6-dimethylbenzimidazole => alpha-Ribazole. N1-(5-Phospho-alpha-D-ribosyl)-5,6-dimethylbenzimidazole + H2O <=> alpha-Ribazole + Orthophosphate (R04594, EC 3.1.3.73). Catalysed by alpha-ribazole phosphatase: AVR78_12025.
8. Adenosine-GDP-cobinamide + alpha-Ribazole => Cobamide coenzyme. Cobamide coenzyme + GMP <=> Adenosine-GDP-cobinamide + alpha-Ribazole (R05223, EC 2.7.8.26). Catalysed by adenosylcobinamide-GDP ribazoletransferase: cobS (AVR78_21465).

Reaction sequence 3
1. Malonyl-[acyl-carrier protein] => Malonyl-[acp] methyl ester. S-Adenosyl-L-methionine + Malonyl-[acyl-carrier protein] <=> S-Adenosyl-L-homocysteine + Malonyl-[acp] methyl ester (R09543, EC 2.1.1.197). Catalysed by malonyl-CoA O-methyltransferase: AVR78_12715.
2. Malonyl-[acp] methyl ester => 3-Ketoglutaryl-[acp] methyl ester. Malonyl-[acp] methyl ester + Malonyl-[acyl-carrier protein] <=> 3-Ketoglutaryl-[acp] methyl ester + CO2 + Acyl-carrier protein (R10115, EC 2.3.1.179, 2.3.1.41). Catalysed by 3-oxoacyl-[acyl-carrier-protein] synthase I: AVR78_22870; 3-oxoacyl-[acyl-carrier-protein] synthase II: AVR78_14510, AVR78_17830.
3. 3-Ketoglutaryl-[acp] methyl ester => 3-Hydroxyglutaryl-[acp] methyl ester. 3-Ketoglutaryl-[acp] methyl ester + NADPH + H+ <=> 3-Hydroxyglutaryl-[acp] methyl ester + NADP+ (R10116, EC 1.1.1.100). Catalysed by 3-oxoacyl-[acyl-carrier protein] reductase: AVR78_09640, fabG (AVR78_14500), AVR78_19240.
4. 3-Hydroxyglutaryl-[acp] methyl ester => Enoylglutaryl-[acp] methyl ester. 3-Hydroxyglutaryl-[acp] methyl ester <=> Enoylglutaryl-[acp] methyl ester + H2O (R10117, EC 4.2.1.59). Catalysed by 3-hydroxyacyl-[acyl-carrier-protein] dehydratase: AVR78_09215.
5. Enoylglutaryl-[acp] methyl ester => Glutaryl-[acp] methyl ester. Enoylglutaryl-[acp] methyl ester + NADPH + H+ <=> Glutaryl-[acp] methyl ester + NADP+ (R10118, EC 1.3.1.10). Catalysed by enoyl-[acyl-carrier protein] reductase I: AVR78_15850.
6. Glutaryl-[acp] methyl ester => 3-Ketopimeloyl-[acp] methyl ester. Glutaryl-[acp] methyl ester + Malonyl-[acyl-carrier protein] <=> 3-Ketopimeloyl-[acp] methyl ester + CO2 + Acyl-carrier protein (R10119, EC 2.3.1.179, 2.3.1.41). Catalysed by 3-oxoacyl-[acyl-carrier-protein] synthase I: AVR78_22870; 3-oxoacyl-[acyl-carrier-protein] synthase II: AVR78_14510, AVR78_17830.
7. 3-Ketopimeloyl-[acp] methyl ester => 3-Hydroxypimeloyl-[acp] methyl ester. 3-Ketopimeloyl-[acp] methyl ester + NADPH + H+ <=> 3-Hydroxypimeloyl-[acp] methyl ester + NADP+ (R10120, EC 1.1.1.100). Catalysed by 3-oxoacyl-[acyl-carrier protein] reductase: AVR78_09640, fabG, AVR78_19240.
8. 3-Hydroxypimeloyl-[acp] methyl ester => Enoylpimeloyl-[acp] methyl ester. 3-Hydroxypimeloyl-[acp] methyl ester <=> Enoylpimeloyl-[acp] methyl ester + H2O (R10121, EC 4.2.1.59). Catalysed by 3-hydroxyacyl-[acyl-carrier-protein] dehydratase: AVR78_09215.
9. Enoylpimeloyl-[acp] methyl ester => Pimeloyl-[acyl-carrier protein] methyl ester. Enoylpimeloyl-[acp] methyl ester + NADPH + H+ <=> Pimeloyl-[acyl-carrier protein] methyl ester + NADP+ (R10122, EC 1.3.1.10). Catalysed by enoyl-[acyl-carrier protein] reductase I: AVR78_15850.
10. Pimeloyl-[acyl-carrier protein] methyl ester => Pimeloyl-[acyl-carrier protein]. Pimeloyl-[acyl-carrier protein] methyl ester + H2O <=> Pimeloyl-[acyl-carrier protein] + Methanol (R09725, EC 3.1.1.85). Catalysed by pimeloyl-[acyl-carrier protein] methyl ester esterase: AVR78_02760.

Reaction sequence 4
1. GTP => 2,5-Diamino-6-(5-phospho-D-ribosylamino)pyrimidin-4(3H)-one. GTP + 4 H2O <=> Formate + 2,5-Diamino-6-(5-phospho-D-ribosylamino)pyrimidin-4(3H)-one + 2 Orthophosphate (R00425, EC 3.5.4.25). Catalysed by GTP cyclohydrolase II: AVR78_15785.
2. 2,5-Diamino-6-(5-phospho-D-ribosylamino)pyrimidin-4(3H)-one => 5-Amino-6-(5'-phosphoribosylamino)uracil. 2,5-Diamino-6-(5-phospho-D-ribosylamino)pyrimidin-4(3H)-one + H2O <=> 5-Amino-6-(5'-phosphoribosylamino)uracil + Ammonia (R03459, EC 3.5.4.26). Catalysed by diaminohydroxyphosphoribosylaminopyrimidine deaminase / 5-amino-6-(5-phosphoribosylamino)uracil reductase: AVR78_10200.
3. 5-Amino-6-(5'-phosphoribosylamino)uracil => 5-Amino-6-(5'-phospho-D-ribitylamino)uracil. 5-Amino-6-(5'-phospho-D-ribitylamino)uracil + NADP+ <=> 5-Amino-6-(5'-phosphoribosylamino)uracil + NADPH + H+ (R03458, EC 1.1.1.193). Catalysed by diaminohydroxyphosphoribosylaminopyrimidine deaminase / 5-amino-6-(5-phosphoribosylamino)uracil reductase: AVR78_10200.
4. 5-Amino-6-(5'-phospho-D-ribitylamino)uracil => 5-Amino-6-(1-D-ribitylamino)uracil. 5-Amino-6-(5'-phospho-D-ribitylamino)uracil + H2O <=> 5-Amino-6-(1-D-ribitylamino)uracil + Orthophosphate (R07280, EC 3.1.3.104). Catalysed by FMN hydrolase / 5-amino-6-(5-phospho-D-ribitylamino)uracil phosphatase: AVR78_13105; FMN hydrolase / 5-amino-6-(5-phospho-D-ribitylamino)uracil phosphatase: AVR78_05405.
5. New starting compound: D-Ribulose 5-phosphate => L-3,4-Dihydroxybutan-2-one 4-phosphate. D-Ribulose 5-phosphate <=> L-3,4-Dihydroxybutan-2-one 4-phosphate + Formate (R07281, EC 4.1.99.12). Catalysed by 3,4-dihydroxy 2-butanone 4-phosphate synthase: AVR78_01120.
6. 5-Amino-6-(1-D-ribitylamino)uracil + L-3,4-Dihydroxybutan-2-one 4-phosphate => 6,7-Dimethyl-8-(D-ribityl)lumazine. 5-Amino-6-(1-D-ribitylamino)uracil + L-3,4-Dihydroxybutan-2-one 4-phosphate <=> 6,7-Dimethyl-8-(D-ribityl)lumazine + 2 H2O + Orthophosphate (R04457, EC 2.5.1.78). Catalysed by 6,7-dimethyl-8-ribityllumazine synthase: AVR78_10205.
7. 6,7-Dimethyl-8-(D-ribityl)lumazine => Riboflavin. 2 6,7-Dimethyl-8-(D-ribityl)lumazine <=> Riboflavin + 5-Amino-6-(1-D-ribitylamino)uracil (R00066, EC 2.5.1.9). Catalysed by riboflavin synthase: AVR78_19055.
8. Riboflavin => FMN. ATP + Riboflavin <=> ADP + FMN (R00549, EC 2.7.1.26). Catalysed by riboflavin kinase / FMN adenylyltransferase: AVR78_08290.
9. FMN => FAD. ATP + FMN <=> Diphosphate + FAD (R00161, EC 2.7.7.2). Catalysed by riboflavin kinase / FMN adenylyltransferase: AVR78_08290.

Reaction sequence 5
1. Chorismate <=> Isochorismate (R01717, EC 5.4.4.2). Catalysed by menaquinone-specific isochorismate synthase: AVR78_22610.
2. Isochorismate => 2-Succinyl-5-enolpyruvyl-6-hydroxy-3-cyclohexene-1-carboxylate. Isochorismate + 2-Oxoglutarate <=> 2-Succinyl-5-enolpyruvyl-6-hydroxy-3-cyclohexene-1-carboxylate + CO2 (R08165, EC 2.2.1.9). Catalysed by 2-succinyl-5-enolpyruvyl-6-hydroxy-3-cyclohexene-1-carboxylate synthase: AVR78_22605.
3. 2-Succinyl-5-enolpyruvyl-6-hydroxy-3-cyclohexene-1-carboxylate => (1R,6R)-6-Hydroxy-2-succinylcyclohexa-2,4-diene-1-carboxylate. 2-Succinyl-5-enolpyruvyl-6-hydroxy-3-cyclohexene-1-carboxylate <=> (1R,6R)-6-Hydroxy-2-succinylcyclohexa-2,4-diene-1-carboxylate + Pyruvate (R08166, EC 4.2.99.20). Catalysed by 2-succinyl-6-hydroxy-2,4-cyclohexadiene-1-carboxylate synthase: AVR78_22600.
4. (1R,6R)-6-Hydroxy-2-succinylcyclohexa-2,4-diene-1-carboxylate => 2-Succinylbenzoate. 2-Succinylbenzoate + H2O <=> (1R,6R)-6-Hydroxy-2-succinylcyclohexa-2,4-diene-1-carboxylate (R04031, EC 4.2.1.113). Catalysed by o-succinylbenzoate synthase: AVR78_22590.
5. 2-Succinylbenzoate => 2-Succinylbenzoyl-CoA. ATP + 2-Succinylbenzoate + CoA <=> AMP + Diphosphate + 2-Succinylbenzoyl-CoA (R04030, EC 6.2.1.26). Catalysed by o-succinylbenzoate---CoA ligase: AVR78_22585.
6. 2-Succinylbenzoyl-CoA => 1,4-Dihydroxy-2-naphthoyl-CoA. 2-Succinylbenzoyl-CoA <=> 1,4-Dihydroxy-2-naphthoyl-CoA + H2O (R07263, EC 4.1.3.36). Catalysed by naphthoate synthase: AVR78_22595.
7. 1,4-Dihydroxy-2-naphthoyl-CoA => 1,4-Dihydroxy-2-naphthoate. 1,4-Dihydroxy-2-naphthoyl-CoA + H2O <=> 1,4-Dihydroxy-2-naphthoate + CoA (R07262, EC 3.1.2.28). Catalysed by 1,4-dihydroxy-2-naphthoyl-CoA hydrolase: AVR78_19880.
8. 1,4-Dihydroxy-2-naphthoate + all-trans-Polyprenyl diphosphate => Demethylmenaquinol. all-trans-Polyprenyl diphosphate + 1,4-Dihydroxy-2-naphthoate <=> Demethylmenaquinol + Diphosphate + CO2 (R10757, EC 2.5.1.74). Catalysed by 1,4-dihydroxy-2-naphthoate polyprenyltransferase: AVR78_04980.
9. Demethylmenaquinol => Menaquinol. Demethylmenaquinol + S-Adenosyl-L-methionine <=> Menaquinol + S-Adenosyl-L-homocysteine (R09736, EC 2.1.1.163). Catalysed by demethylmenaquinone methyltransferase / 2-methoxy-6-polyprenyl-1,4-benzoquinol methylase: AVR78_05500.

Reaction sequence 6
1. Chorismate <=> 4-Hydroxybenzoate. 4-Hydroxybenzoate + Pyruvate <=> Chorismate (R01302, EC 4.1.3.40). Catalysed by chorismate lyase: AVR78_06000.
2. 4-Hydroxybenzoate + all-trans-Polyprenyl diphosphate => 4-Hydroxy-3-polyprenylbenzoate. all-trans-Polyprenyl diphosphate + 4-Hydroxybenzoate <=> 4-Hydroxy-3-polyprenylbenzoate + Diphosphate (R05000, EC 2.5.1.39). Catalysed by 4-hydroxybenzoate polyprenyltransferase: AVR78_06005.
3. 4-Hydroxy-3-polyprenylbenzoate => 2-Polyprenylphenol. 2-Polyprenylphenol + CO2 <=> 4-Hydroxy-3-polyprenylbenzoate (R04985, EC 4.1.1.98). Catalysed by 4-hydroxy-3-polyprenylbenzoate decarboxylase: AVR78_05545; flavin prenyltransferase: AVR78_22810, AVR78_25290.
4. 2-Polyprenylphenol => 2-Polyprenyl-6-hydroxyphenol. 2-Polyprenylphenol + NADPH + H+ + Oxygen <=> 2-Polyprenyl-6-hydroxyphenol + NADP+ + H2O (R08768, EC 1.14.13.240). Catalysed by 2-polyprenylphenol 6-hydroxylase: AVR78_00565.
5. 2-Polyprenyl-6-hydroxyphenol => 2-Polyprenyl-6-methoxyphenol. 2-Polyprenyl-6-hydroxyphenol + S-Adenosyl-L-methionine <=> 2-Polyprenyl-6-methoxyphenol + S-Adenosyl-L-homocysteine (R08769, EC 2.1.1.222). Catalysed by 2-polyprenyl-6-hydroxyphenyl methylase / 3-demethylubiquinone-9 3-methyltransferase: AVR78_22475.
6. 2-Polyprenyl-6-methoxyphenol => 2-Methoxy-6-all-trans-polyprenyl-1,4-benzoquinol. 2-Polyprenyl-6-methoxyphenol + Oxygen <=> 2-Methoxy-6-all-trans-polyprenyl-1,4-benzoquinol + H2O (R12658, EC 1.14.13.-). Catalysed by 2-octaprenyl-6-methoxyphenol hydroxylase: AVR78_00570.
7. 2-Methoxy-6-all-trans-polyprenyl-1,4-benzoquinol => 5-Methoxy-2-methyl-3-(all-trans-polyprenyl)benzene-1,4-diol. S-Adenosyl-L-methionine + 2-Methoxy-6-all-trans-polyprenyl-1,4-benzoquinol <=> S-Adenosyl-L-homocysteine + 5-Methoxy-2-methyl-3-(all-trans-polyprenyl)benzene-1,4-diol (R09737, EC 2.1.1.201). Catalysed by demethylmenaquinone methyltransferase / 2-methoxy-6-polyprenyl-1,4-benzoquinol methylase: AVR78_05500.
8. 5-Methoxy-2-methyl-3-(all-trans-polyprenyl)benzene-1,4-diol => 3-Demethylubiquinol. 5-Methoxy-2-methyl-3-(all-trans-polyprenyl)benzene-1,4-diol + Reduced acceptor + Oxygen <=> 3-Demethylubiquinol + Acceptor + H2O (R12067, EC 1.14.99.60). Catalysed by 3-demethoxyubiquinol 3-hydroxylase: ubiF (AVR78_12115).
9. 3-Demethylubiquinol => Ubiquinol. S-Adenosyl-L-methionine + 3-Demethylubiquinol <=> S-Adenosyl-L-homocysteine + Ubiquinol (R12657, EC 2.1.1.64). Catalysed by 2-polyprenyl-6-hydroxyphenyl methylase / 3-demethylubiquinone-9 3-methyltransferase: AVR78_22475.

Reaction sequence 7 (genes listed for only part of it)
1. GTP => Formamidopyrimidine nucleoside triphosphate. GTP + H2O <=> Formamidopyrimidine nucleoside triphosphate (R00428, EC 3.5.4.16). Catalysed by GTP cyclohydrolase IA: AVR78_22205.
2. Formamidopyrimidine nucleoside triphosphate => 2,5-Diaminopyrimidine nucleoside triphosphate. Formamidopyrimidine nucleoside triphosphate + H2O <=> 2,5-Diaminopyrimidine nucleoside triphosphate + Formate (R05046, EC 3.5.4.16). Catalysed by GTP cyclohydrolase IA: AVR78_22205.
3. 2,5-Diaminopyrimidine nucleoside triphosphate <=> 2,5-Diamino-6-(5'-triphosphoryl-3',4'-trihydroxy-2'-oxopentyl)-amino-4-oxopyrimidine (R05048, EC 3.5.4.16). Catalysed by GTP cyclohydrolase IA: AVR78_22205.
4. 2,5-Diamino-6-(5'-triphosphoryl-3',4'-trihydroxy-2'-oxopentyl)-amino-4-oxopyrimidine => 7,8-Dihydroneopterin 3'-triphosphate. 7,8-Dihydroneopterin 3'-triphosphate + H2O <=> 2,5-Diamino-6-(5'-triphosphoryl-3',4'-trihydroxy-2'-oxopentyl)-amino-4-oxopyrimidine (R04639, EC 3.5.4.16). Catalysed by GTP cyclohydrolase IA: AVR78_22205.
5. 7,8-Dihydroneopterin 3'-triphosphate => Dihydroneopterin phosphate. 7,8-Dihydroneopterin 3'-triphosphate + H2O <=> Dihydroneopterin phosphate + Diphosphate (R04638, EC 3.6.1.67). Catalysed by dihydroneopterin triphosphate diphosphatase: AVR78_21020.
6. Dihydroneopterin phosphate => 7,8-Dihydroneopterin. Reaction R04621. No gene is listed for this step.
  Alternative to steps 5-6: 7,8-Dihydroneopterin 3'-triphosphate => 7,8-Dihydroneopterin. 7,8-Dihydroneopterin 3'-triphosphate + 3 H2O <=> 7,8-Dihydroneopterin + 3 Orthophosphate (R04620, EC 3.1.3.1). Catalysed by alkaline phosphatase: AVR78_09995.
7. 7,8-Dihydroneopterin => 6-(Hydroxymethyl)-7,8-dihydropterin. 7,8-Dihydroneopterin <=> Glycolaldehyde + 6-(Hydroxymethyl)-7,8-dihydropterin (R03504, EC 4.1.2.25). Catalysed by 7,8-dihydroneopterin aldolase/epimerase/oxygenase: folB (AVR78_01170).
8. 6-(Hydroxymethyl)-7,8-dihydropterin => 6-Hydroxymethyl-7,8-dihydropterin diphosphate. ATP + 6-(Hydroxymethyl)-7,8-dihydropterin <=> AMP + 6-Hydroxymethyl-7,8-dihydropterin diphosphate (R03503, EC 2.7.6.3). Catalysed by 2-amino-4-hydroxy-6-hydroxymethyldihydropteridine diphosphokinase: AVR78_08945.
9. From the product of step 7: 6-(Hydroxymethyl)-7,8-dihydropterin => Dihydropteroate. 6-(Hydroxymethyl)-7,8-dihydropterin + 4-Aminobenzoate <=> Dihydropteroate + H2O (R03066, EC 2.5.1.15). Catalysed by dihydropteroate synthase: AVR78_01790.
10. From the product of step 8: 6-Hydroxymethyl-7,8-dihydropterin diphosphate => Dihydropteroate. 6-Hydroxymethyl-7,8-dihydropterin diphosphate + 4-Aminobenzoate <=> Diphosphate + Dihydropteroate (R03067, EC 2.5.1.15). Catalysed by dihydropteroate synthase: AVR78_01790.
11. Dihydropteroate => Dihydrofolate. ATP + Dihydropteroate + L-Glutamate <=> ADP + Orthophosphate + Dihydrofolate (R02237, EC 6.3.2.12, 6.3.2.17). Catalysed by dihydrofolate synthase / folylpolyglutamate synthase: AVR78_22830.
12. Dihydrofolate <=> Tetrahydrofolate. Tetrahydrofolate + NAD+ <=> Dihydrofolate + NADH + H+ (R00936, EC 1.5.1.3). Catalysed by dihydrofolate reductase: folA (AVR78_08425). Alternatively: Tetrahydrofolate + NADP+ <=> Dihydrofolate + NADPH + H+ (R00939, EC 1.5.1.3). Catalysed by dihydrofolate reductase: folA.

Reaction sequence 8 (genes listed for only part of it)
1. Sulfur-carrier protein => Adenylyl-[sulfur-carrier protein]. Sulfur-carrier protein + ATP <=> Adenylyl-[sulfur-carrier protein] + Diphosphate (R07459, EC 2.7.7.73). Catalysed by sulfur carrier protein ThiS adenylyltransferase: AVR78_05730.
2. Adenylyl-[sulfur-carrier protein] => Thiocarboxy-[sulfur-carrier protein]. [Enzyme]-S-sulfanylcysteine + Adenylyl-[sulfur-carrier protein] + Reduced acceptor <=> AMP + Thiocarboxy-[sulfur-carrier protein] + [Enzyme]-cysteine + Acceptor (R07461, EC 2.8.1.4). Catalysed by tRNA uracil 4-sulfurtransferase: AVR78_10245.
3. New starting compound: L-Tyrosine => Iminoglycine. L-Tyrosine + S-Adenosyl-L-methionine + Reduced acceptor <=> Iminoglycine + 4-Cresol + 5'-Deoxyadenosine + L-Methionine + Acceptor (R10246, EC 4.1.99.19). Catalysed by 2-iminoacetate synthase: AVR78_05715.
4. 1-Deoxy-D-xylulose 5-phosphate + Iminoglycine + Thiocarboxy-[sulfur-carrier protein] => 2-[(2R,5Z)-2-Carboxy-4-methylthiazol-5(2H)-ylidene]ethyl phosphate. 1-Deoxy-D-xylulose 5-phosphate + Iminoglycine + Thiocarboxy-[sulfur-carrier protein] <=> 2-[(2R,5Z)-2-Carboxy-4-methylthiazol-5(2H)-ylidene]ethyl phosphate + Sulfur-carrier protein + 2 H2O (R10247, EC 2.8.1.10). Catalysed by thiazole synthase: AVR78_05720.
5. 2-[(2R,5Z)-2-Carboxy-4-methylthiazol-5(2H)-ylidene]ethyl phosphate => 2-(2-Carboxy-4-methylthiazol-5-yl)ethyl phosphate. Reaction R09977. No gene is listed for this step.
6. New starting compound: Aminoimidazole ribotide => 4-Amino-2-methyl-5-(phosphooxymethyl)pyrimidine. Aminoimidazole ribotide + S-Adenosyl-L-methionine <=> 4-Amino-2-methyl-5-(phosphooxymethyl)pyrimidine + 5'-Deoxyadenosine + L-Methionine + Formate + CO (R03472, EC 4.1.99.17). Catalysed by phosphomethylpyrimidine synthase: AVR78_05740.
7. 4-Amino-2-methyl-5-(phosphooxymethyl)pyrimidine => 4-Amino-5-hydroxymethyl-2-methylpyrimidine diphosphate. ATP + 4-Amino-2-methyl-5-(phosphooxymethyl)pyrimidine <=> ADP + 4-Amino-5-hydroxymethyl-2-methylpyrimidine diphosphate (R04509, EC 2.7.4.7). Catalysed by hydroxymethylpyrimidine/phosphomethylpyrimidine kinase: AVR78_21985.
8. 4-Amino-5-hydroxymethyl-2-methylpyrimidine diphosphate + 2-(2-Carboxy-4-methylthiazol-5-yl)ethyl phosphate => Thiamin monophosphate. 4-Amino-5-hydroxymethyl-2-methylpyrimidine diphosphate + 2-(2-Carboxy-4-methylthiazol-5-yl)ethyl phosphate <=> Thiamin monophosphate + Diphosphate + CO2 (R10712, EC 2.5.1.3). Catalysed by thiamine-phosphate pyrophosphorylase: AVR78_05735.
9. Thiamin monophosphate => Thiamin diphosphate. ATP + Thiamin monophosphate <=> ADP + Thiamin diphosphate (R00617, EC 2.7.4.16). Catalysed by thiamine-monophosphate kinase: AVR78_10215.

Reaction sequence 9
1. L-Glutamyl-tRNA(Glu) => (S)-4-Amino-5-oxopentanoate. Reaction R04109 (AVR78_20315), as in step 2 of reaction sequence 1.
2. (S)-4-Amino-5-oxopentanoate => 5-Aminolevulinate. Reaction R02272 (AVR78_09095), as in step 3 of reaction sequence 1.
3. 5-Aminolevulinate => Porphobilinogen. Reaction R00036 (AVR78_09940), as in step 4 of reaction sequence 1.
4. Porphobilinogen => Hydroxymethylbilane. Reaction R00084 (AVR78_05365), as in step 5 of reaction sequence 1.
5. Hydroxymethylbilane => Uroporphyrinogen III. Reaction R03165 (AVR78_05360), as in step 6 of reaction sequence 1.
6. Uroporphyrinogen III => Precorrin 2. 2 S-Adenosyl-L-methionine + Uroporphyrinogen III <=> 2 S-Adenosyl-L-homocysteine + Precorrin 2 (R03194, EC 2.1.1.107). Catalysed by uroporphyrin-III C-methyltransferase / precorrin-2 dehydrogenase / sirohydrochlorin ferrochelatase: AVR78_02615, AVR78_25375; uroporphyrin-III C-methyltransferase: AVR78_05355.
7. Precorrin 2 => Sirohydrochlorin. Precorrin 2 + NAD+ <=> Sirohydrochlorin + NADH + H+ (R03947, EC 1.3.1.76). Catalysed by uroporphyrin-III C-methyltransferase / precorrin-2 dehydrogenase / sirohydrochlorin ferrochelatase: AVR78_02615, AVR78_25375.
8. Sirohydrochlorin => Siroheme. Siroheme + 2 H+ <=> Fe2+ + Sirohydrochlorin (R02864, EC 4.99.1.4). Catalysed by uroporphyrin-III C-methyltransferase / precorrin-2 dehydrogenase / sirohydrochlorin ferrochelatase: AVR78_02615, AVR78_25375.

Reaction sequence 10
1. Chorismate <=> 4-Hydroxybenzoate. Reaction R01302 (AVR78_06000), as in step 1 of reaction sequence 6.
2. 4-Hydroxybenzoate + all-trans-Polyprenyl diphosphate => 4-Hydroxy-3-polyprenylbenzoate. Reaction R05000 (AVR78_06005), as in step 2 of reaction sequence 6.
3. 4-Hydroxy-3-polyprenylbenzoate => 2-Polyprenylphenol. Reaction R04985 (AVR78_05545, AVR78_22810, AVR78_25290), as in step 3 of reaction sequence 6.
4. 2-Polyprenylphenol => 2-Polyprenyl-6-hydroxyphenol. 2-Polyprenylphenol + Prephenate + Acceptor <=> 2-Polyprenyl-6-hydroxyphenol + Phenylpyruvate + CO2 + Reduced acceptor (R13439, EC 1.97.1.15). Catalysed by 2-(all-trans-polyprenyl)phenol 6-hydroxylase (prephenate) UbiU: AVR78_01675; 2-(all-trans-polyprenyl)phenol 6-hydroxylase (prephenate) UbiV: AVR78_01680.
5. 2-Polyprenyl-6-hydroxyphenol => 2-Polyprenyl-6-methoxyphenol. Reaction R08769 (AVR78_22475), as in step 5 of reaction sequence 6.
6. 2-Polyprenyl-6-methoxyphenol => 2-Methoxy-6-all-trans-polyprenyl-1,4-benzoquinol. 2-Polyprenyl-6-methoxyphenol + Prephenate + Acceptor <=> 2-Methoxy-6-all-trans-polyprenyl-1,4-benzoquinol + Phenylpyruvate + CO2 + Reduced acceptor (R13440, EC 1.97.1.15). Catalysed by 2-(all-trans-polyprenyl)phenol 6-hydroxylase (prephenate) UbiU: AVR78_01675; 2-(all-trans-polyprenyl)phenol 6-hydroxylase (prephenate) UbiV: AVR78_01680.
7. 2-Methoxy-6-all-trans-polyprenyl-1,4-benzoquinol => 5-Methoxy-2-methyl-3-(all-trans-polyprenyl)benzene-1,4-diol. Reaction R09737 (AVR78_05500), as in step 7 of reaction sequence 6.
8. 5-Methoxy-2-methyl-3-(all-trans-polyprenyl)benzene-1,4-diol => 3-Demethylubiquinol. 5-Methoxy-2-methyl-3-(all-trans-polyprenyl)benzene-1,4-diol + Prephenate + Acceptor <=> 3-Demethylubiquinol + Phenylpyruvate + CO2 + Reduced acceptor (R13441, EC 1.97.1.15). Catalysed by 2-(all-trans-polyprenyl)phenol 6-hydroxylase (prephenate) UbiU: AVR78_01675; 2-(all-trans-polyprenyl)phenol 6-hydroxylase (prephenate) UbiV: AVR78_01680.
9. 3-Demethylubiquinol => Ubiquinol. Reaction R12657 (AVR78_22475), as in step 9 of reaction sequence 6.

Reaction sequence 11
1. L-Aspartate => Iminoaspartate. L-Aspartate + Oxygen <=> Iminoaspartate + Hydrogen peroxide (R00481, EC 1.4.3.16). Catalysed by L-aspartate oxidase: AVR78_24075. Alternatively: L-Aspartate + NAD+ <=> Iminoaspartate + NADH + H+ (R07410, EC 1.4.1.21). Catalysed by aspartate dehydrogenase: AVR78_00685. Alternatively: L-Aspartate + NADP+ <=> Iminoaspartate + NADPH + H+ (R07407, EC 1.4.1.21). Catalysed by aspartate dehydrogenase: AVR78_00685.

Name of this pathway: Biosynthesis of cofactors - Klebsiella quasipneumoniae
KEGG pathway kqu01240
Class: Pathway map
